Streptomycin biosynthesis in [Clostridium] symbiosum (metagenomic species pangenome msp_0086)
Subsystem of Gut microbiome atlas model msp_0086, a genome-scale metabolic model of [Clostridium] symbiosum (metagenomic species pangenome msp_0086). It holds 7 reactions.
The model file names no subsystems; reactions are grouped by the subsystem or pathway that their identifiers have in BiGG, VMH, KEGG or MetaCyc, so a group may be only a fragment of its pathway.

1. ATP:D-glucose 6-phosphotransferase (rxn00216), EC 2.7.1.1, 2.7.1.2
   ATP + D-Glucose => ADP + D-glucose-6-phosphate  (cytosol)

2. myo-Inositol:NAD+ 2-oxidoreductase (rxn00879), EC 1.1.1.18
   NADH + H+ + 2-Inosose => NAD + L-Inositol  (cytosol)

3. 1D-myo-Inositol 3-phosphate phosphahydrolase (rxn00883), EC 3.1.3.25
   H2O + Inositol 3-phosphate => Phosphate + H+ + L-Inositol  (cytosol)

4. dTTP:alpha-D-glucose-1-phosphate thymidylyltransferase (rxn01675), EC 2.7.7.24, 2.7.7.33
   Glucose-1-phosphate + TTP <=> PPi + dTDPglucose  (cytosol)

5. dTDPglucose 4,6-hydro-lyase (rxn01997), EC 4.2.1.46
   dTDPglucose => H2O + dTDP-4-oxo-6-deoxy-D-glucose  (cytosol)

6. dTDP-4-dehydro-6-deoxy-D-glucose 3,5-epimerase (rxn02000), EC 5.1.3.13
   dTDP-4-oxo-6-deoxy-D-glucose <=> dTDP-4-oxo-L-rhamnose  (cytosol)

7. dTDP-6-deoxy-L-mannose:NADP+ 4-oxidoreductase (rxn02003), EC 1.1.1.133
   NADPH + H+ + dTDP-4-oxo-L-rhamnose => NADP + dTDP-rhamnose  (cytosol)